Lactobacillus johnsonii ATCC 33200 (Tjmoutinho/Lactobacillus): One carbon pool by folate
Organism: Lactobacillus johnsonii ATCC 33200
8 reactions and 6 genes.
The model file names no subsystems; reactions are grouped by the subsystem or pathway that their identifiers have in BiGG, VMH, KEGG or MetaCyc, so a group may be only a fragment of its pathway.

1. 5,10-methylenetetrahydrofolate:NADP+ oxidoreductase (rxn00907_c), EC 1.5.1.5
   NADP + 5-10-Methylenetetrahydrofolate <=> NADPH + 5-10-Methenyltetrahydrofolate  (cytosol)
   Genes: (525330_._7_._peg_._169 or 525330_._7_._peg_._640) and (525330_._7_._peg_._169 or 525330_._7_._peg_._640)

2. 5,10-Methenyltetrahydrofolate 5-hydrolase(decyclizing) (rxn01211_c), EC 3.5.4.9
   H2O + 5-10-Methenyltetrahydrofolate <=> H+ + 10-Formyltetrahydrofolate  (cytosol)
   Genes: 525330_._7_._peg_._141 or ((525330_._7_._peg_._169 or 525330_._7_._peg_._640) and (525330_._7_._peg_._169 or 525330_._7_._peg_._640))

3. Formate:tetrahydrofolate ligase (ADP-forming) (rxn00690_c), EC 6.3.4.3
   ATP + Formate + Tetrahydrofolate <=> ADP + Phosphate + 10-Formyltetrahydrofolate  (cytosol)
   Genes: 525330_._7_._peg_._141

4. 5-Formyltetrahydrofolate:L-glutamate N-formiminotransferase (rxn02283_c), EC 2.1.2.5
   L-Glutamate + 5-Formyltetrahydrofolate <=> H+ + Tetrahydrofolate + N-Formyl-L-glutamate  (cytosol)
   Genes: 525330_._7_._peg_._650

5. 5,6,7,8-Tetrahydrofolate:NADP+ oxidoreductase (rxn00686_c), EC 1.5.1.3
   NADP + Tetrahydrofolate <=> NADPH + H+ + Dihydrofolate  (cytosol)
   Genes: 525330_._7_._peg_._376

6. Dihydrofolate:NADP+ oxidoreductase (rxn01602_c), EC 1.5.1.3
   NADP + Dihydrofolate <=> NADPH + H+ + Folate  (cytosol)
   Genes: 525330_._7_._peg_._376

7. 5-Formyltetrahydrofolate cyclo-ligase (ADP-forming) (rxn01653_c), EC 6.3.3.2
   ATP + 5-Formyltetrahydrofolate => ADP + Phosphate + 5-10-Methenyltetrahydrofolate  (cytosol)
   Genes: 525330_._7_._peg_._1006

8. 5-methyltetrahydrofolate:NAD+ oxidoreductase (rxn04954_c), EC 1.5.1.20
   NADH + H+ + 5-10-Methylenetetrahydrofolate => NAD + 5-Methyltetrahydrofolate  (cytosol)